SciMM904wyr1 (JBEI/jqmm): Transport, Nuclear
Organism: Saccharomyces cerevisiae S288C
28 reactions.

reaction | equation | compartment | EC | gene rule | PMID
ACCOAtn: Acetyl CoA transport  nuclear | Acetyl-CoA [cytosol] <-> Acetyl-CoA [nucleus] | several | - | - | -
AKGt2n: 2 oxoglutarate nuclear transport via proton symport | 2-Oxoglutarate [cytosol] + H+ [cytosol] <-> 2-Oxoglutarate [nucleus] + H+ [nucleus] | several | - | - | -
AMPtn: AMP transport via diffusion  cytosol to nucleus | AMP [nucleus] <-> AMP [cytosol] | several | - | - | -
CBASPtn: N carbomoyl L aspartate transport  diffusion | N-Carbamoyl-L-aspartate [nucleus] <-> N-Carbamoyl-L-aspartate [cytosol] | several | - | - | -
CBPtn: Carbamoyl phosphate nuclear transport via diffusion | Carbamoyl phosphate [cytosol] <-> Carbamoyl phosphate [nucleus] | several | - | - | -
CDPtn: CDP nuclear transport | CDP [cytosol] <-> CDP [nucleus] | several | - | - | -
CO2tn: CO2 nuclear transport via diffusion | CO2 [nucleus] <-> CO2 [cytosol] | several | - | - | -
COAtn: Coenzyme A transport  nuclear | CoA [cytosol] <-> CoA [nucleus] | several | - | - | -
DADPtn: DADP nuclear transport | dADP [cytosol] <-> dADP [nucleus] | several | - | - | -
DCDPtn: DCDP nuclear transport | dCDP [cytosol] <-> dCDP [nucleus] | several | - | - | -
DGDPtn: DGDP nuclear transport | dGDP [cytosol] <-> dGDP [nucleus] | several | - | - | -
DUMPtn: DUMP nuclear transport | dUMP [cytosol] <-> dUMP [nucleus] | several | - | - | -
GDPtn: GDP nuclear transport | GDP [cytosol] <-> GDP [nucleus] | several | - | - | -
GLNt2n: Glutamine nuclear transport via proton symport | L-Glutamine [cytosol] + H+ [cytosol] <-> L-Glutamine [nucleus] + H+ [nucleus] | several | - | - | -
GLUt2n: Glutamate nuclear transport via proton symport | L-Glutamate [cytosol] + H+ [cytosol] <-> L-Glutamate [nucleus] + H+ [nucleus] | several | - | - | -
H2O2tn: Hydrogen peroxide nuclear transport | Hydrogen peroxide [cytosol] <-> Hydrogen peroxide [nucleus] | several | - | - | -
H2Otn: H2O transport  nuclear | H2O [nucleus] <-> H2O [cytosol] | several | - | - | -
HCO3tn: Bicarbonate nuclear transport via diffusion | Bicarbonate [cytosol] <-> Bicarbonate [nucleus] | several | - | - | -
MI145Ptn: 1D myo Inositol 1 4 5 trisphosphate nuclear transport via diffusion | 1D-myo-Inositol 1,4,5-trisphosphate [cytosol] <-> 1D-myo-Inositol 1,4,5-trisphosphate [nucleus] | several | - | - | -
MINOHPtn: Inositol hexakisphosphate nuclear transport  diffusion | myo-Inositol hexakisphosphate [cytosol] <-> myo-Inositol hexakisphosphate [nucleus] | several | - | - | -
NADtn: NAD transport  nuclear through pores | NAD+ [nucleus] <-> NAD+ [cytosol] | several | - | - | -
NH4tn: Ammonia nuclear transport | Ammonium [cytosol] <-> Ammonium [nucleus] | several | - | - | -
PIt2n: Phosphate nuclear transport via proton symport | H+ [cytosol] + Phosphate [cytosol] <-> H+ [nucleus] + Phosphate [nucleus] | several | - | - | -
PTD1INOtn_SC: Phosphatidyl 1D myo insoitol nuclear transport  yeast specific | phosphatidyl-1D-myo-inositol, yeast-specific [cytosol] <-> phosphatidyl-1D-myo-inositol, yeast-specific [nucleus] | several | - | - | -
PTD4INOtn_SC: Phosphatidyl 1D myo 4 inositol nuclear transport  yeast specific | phosphatidyl-1D-myo-4-inositol, yeast specific [cytosol] <-> phosphatidyl-1D-myo-4-inositol, yeast specific [nucleus] | several | - | - | -
UMPtn: UMP nuclear transport | UMP [cytosol] <-> UMP [nucleus] | several | - | - | -
ASPt2n: Aspartate nuclear transport via proton symport | L-Aspartate [cytosol] + H+ [cytosol] <-> L-Aspartate [nucleus] + H+ [nucleus] | several | - | - | -
ASPt5n: L aspartate nuclear transport via diffusion | L-Aspartate [nucleus] <-> L-Aspartate [cytosol] | several | - | - | -